filtered-Reactions.tbl (DriesClose/Validation-PaRMMoSaHN): plasmalogen biosynthesis I (aerobic)
Organism: an organism or community that the file does not name
5 reactions and 2 genes.

1. ATP:choline phosphotransferase, EC 2.7.1.32
   ATP + Choline -> H+ + ADP + Phosphocholine  (cytosol)
   Genes: EABAIN_04065

2. CDP-choline:1,2-diacyl-sn-glycerol cholinephosphotransferase, EC 2.7.8.2, 2.7.8.16
   CDPcholine + 1,2-Diacyl-sn-glycerol -> H+ + CMP + Lecithin  (cytosol)
   Genes: EABAIN_09780

3. CDP-choline:1-alkyl-2-acetylglycerol cholinephosphotransferase, EC 2.7.8.2, 2.7.8.16
   CDPcholine + 1-Alkyl-2-acetyl-sn-glycerol <-> H+ + CMP + 2-Acetyl-1-alkyl-sn-glycero-3-phosphocholine  (cytosol)
   Genes: EABAIN_09780

4. CMP-N-trimethyl-2-aminoethylphosphonate:1,2-diacylglycerol cholinephosphotransferase, EC 2.7.8.2, 2.7.8.16
   1,2-Diacyl-sn-glycerol + CMP-2-trimethylaminoethylphosphonate <-> H+ + CMP + Diacylglyceryl-2-trimethylaminoethylphosphonate  (cytosol)
   Genes: EABAIN_09780

5. rxn07266, EC 2.7.8.2, 2.7.8.16
   CDPcholine + 1-Alkyl-2-acylglycerol <-> H+ + CMP + 1-Radyl-2-acyl-sn-glycero-3-phosphocholine  (cytosol)
   Genes: EABAIN_09780